Salmonella_enterica_subsp._enterica_serovar_Typhimurium_str._LT2_SEED_model (yw595/SEED): D-Glutamine and D-glutamate metabolism
Organism: Salmonella enterica subsp. enterica serovar Typhimurium str. LT2
3 reactions and 3 genes.
The model file names no subsystems; reactions are grouped by the subsystem or pathway that their identifiers have in BiGG, VMH, KEGG or MetaCyc, so a group may be only a fragment of its pathway.

- L-Glutamate <=> D-Glutamate in the cytosol. L-Glutamate racemase (EC 5.1.1.3), encoded by peg.4352.
- ATP + D-Glutamate + UDP-N-acetylmuramoyl-L-alanine => ADP + Phosphate + H+ + UDP-N-acetylmuramoyl-L-alanyl-D-glutamate in the cytosol. UDP-N-acetylmuramoyl-L-alanine:D-glutamate ligase(ADP-forming) (EC 6.3.2.9), encoded by peg.132.
- ATP + L-Alanine + UDP-MurNAc => ADP + Phosphate + H+ + UDP-N-acetylmuramoyl-L-alanine in the cytosol. UDP-N-acetylmuramate:L-alanine ligase (ADP-forming) (EC 6.3.2.8), encoded by peg.135.

Genes: peg.4352, peg.135, peg.132